# Metabolic pathways - Rhizobium tropici (part 8 of 10)
KEGG pathway rtr01100
Organism: Rhizobium tropici (Prokaryotes > Bacteria > Alphaproteobacteria > Rhizobium)
The steps and any description are KEGG's general ones. This genome's genes are matched to them by orthology.

Further reactions
dAMP <=> Deoxyadenosine. dAMP + H2O <=> Deoxyadenosine + Orthophosphate (R02088, EC 3.1.3.5, 3.1.3.89). Catalysed by 5'/3'-nucleotidase: surE; 5'-nucleotidase: RTCIAT899_CH05885; 5'-nucleotidase / UDP-sugar diphosphatase: RTCIAT899_CH15090.
Deoxyadenosine <=> Deoxyinosine. Deoxyadenosine + H2O <=> Deoxyinosine + Ammonia (R02556, EC 3.5.4.4). Catalysed by adenosine deaminase: add.
Deoxyadenosine <=> Adenine. Deoxyadenosine + Orthophosphate <=> Adenine + 2-Deoxy-D-ribose 1-phosphate (R02557, EC 2.4.2.1). Catalysed by purine-nucleoside phosphorylase: RTCIAT899_CH01275.
Dimethyl sulfone <=> Methanesulfonic acid. Dimethyl sulfone + 2 Reduced FMN + 2 Oxygen <=> Methanesulfonic acid + Formaldehyde + 2 FMN + 2 H2O (R10203, EC 1.14.14.35). Catalysed by dimethylsulfone monooxygenase: RTCIAT899_PB00215, RTCIAT899_PC06565.
Methanesulfonic acid <=> Sulfite. Methanesulfonic acid + Reduced FMN + Oxygen <=> FMN + Sulfite + H2O + Formaldehyde (R10206, EC 1.14.14.34, 1.14.14.5). Catalysed by FMN reductase: RTCIAT899_PA00750, RTCIAT899_PB00210, RTCIAT899_PB02705, msuE (RTCIAT899_PC03205); alkanesulfonate monooxygenase: ssuD (RTCIAT899_CH10325), RTCIAT899_PB00295, RTCIAT899_PC04510, RTCIAT899_PC09400.
L-Methionine <=> Methanethiol. L-Methionine + H2O <=> Methanethiol + Ammonia + 2-Oxobutanoate (R00654, EC 4.4.1.11). Catalysed by methionine-gamma-lyase: RTCIAT899_PC07640.
L-Methionine <=> L-Methionine S-oxide. L-Methionine + Thioredoxin disulfide + H2O <=> L-Methionine S-oxide + Thioredoxin (R02025, EC 1.8.4.14). Catalysed by L-methionine (R)-S-oxide reductase: RTCIAT899_CH04855.
Cob(II)yrinate a,c diamide <=> Cob(I)yrinate a,c diamide. 2 Cob(II)yrinate a,c diamide + Reduced FMN <=> 2 Cob(I)yrinate a,c diamide + FMN + 2 H+ (R05218, EC 1.16.8.-). Catalysed by cob(II)yrinic acid a,c-diamide reductase: RTCIAT899_CH09735.
Cob(I)yrinate a,c diamide <=> Adenosyl cobyrinate a,c diamide. Cob(I)yrinate a,c diamide + ATP <=> Adenosyl cobyrinate a,c diamide + Triphosphate (R05220, EC 2.5.1.17). Catalysed by cob(I)alamin adenosyltransferase: RTCIAT899_CH16330; cob(I)alamin adenosyltransferase: cobO.
1-(5'-Phosphoribosyl)-5-amino-4-imidazolecarboxamide <=> 5-Amino-4-imidazolecarboxyamide. 1-(5'-Phosphoribosyl)-5-amino-4-imidazolecarboxamide + Diphosphate <=> 5-Amino-4-imidazolecarboxyamide + 5-Phospho-alpha-D-ribose 1-diphosphate (R04378, EC 2.4.2.7). Catalysed by adenine phosphoribosyltransferase: apt.
Hypoxanthine <=> Adenine. Adenine + H2O <=> Hypoxanthine + Ammonia (R01244, EC 3.5.4.2). Catalysed by adenine deaminase: RTCIAT899_CH00865, ade (RTCIAT899_CH13050), RTCIAT899_PC09195.
Hypoxanthine <=> Deoxyinosine. Deoxyinosine + Orthophosphate <=> Hypoxanthine + 2-Deoxy-D-ribose 1-phosphate (R02748, EC 2.4.2.1). Catalysed by purine-nucleoside phosphorylase: RTCIAT899_CH01275.
IMP <=> Hypoxanthine. IMP + Diphosphate <=> Hypoxanthine + 5-Phospho-alpha-D-ribose 1-diphosphate (R01132, EC 2.4.2.8). Catalysed by hypoxanthine phosphoribosyltransferase: hpt.
Dimethylallyl diphosphate <=> tRNA containing 6-isopentenyladenosine. Dimethylallyl diphosphate + tRNA adenine <=> Diphosphate + tRNA containing 6-isopentenyladenosine (R01122, EC 2.5.1.75). Catalysed by tRNA dimethylallyltransferase: miaA (RTCIAT899_CH11030).
3-Methyl-2-oxobutanoic acid <=> [Dihydrolipoyllysine-residue (2-methylpropanoyl)transferase] S-(2-methylpropanoyl)dihydrolipoyllysine. 3-Methyl-2-oxobutanoic acid + Enzyme N6-(lipoyl)lysine <=> [Dihydrolipoyllysine-residue (2-methylpropanoyl)transferase] S-(2-methylpropanoyl)dihydrolipoyllysine + CO2 (R01701, EC 1.2.4.4). Catalysed by 2-oxoisovalerate dehydrogenase E1 component: RTCIAT899_CH13570, RTCIAT899_PC02375.
2-Oxobutanoate <=> 2-(alpha-Hydroxypropyl)thiamine diphosphate. 2-Oxobutanoate + Thiamin diphosphate <=> 2-(alpha-Hydroxypropyl)thiamine diphosphate + CO2 (R10996, EC 1.2.4.4). Catalysed by 2-oxoisovalerate dehydrogenase E1 component: RTCIAT899_CH13570, RTCIAT899_PC02375.
2-(alpha-Hydroxypropyl)thiamine diphosphate <=> Enzyme N6-(S-propyldihydrolipoyl)lysine. 2-(alpha-Hydroxypropyl)thiamine diphosphate + Enzyme N6-(lipoyl)lysine <=> Enzyme N6-(S-propyldihydrolipoyl)lysine + Thiamin diphosphate (R10997, EC 1.2.4.4). Catalysed by 2-oxoisovalerate dehydrogenase E1 component: RTCIAT899_CH13570, RTCIAT899_PC02375.
(S)-3-Methyl-2-oxopentanoic acid <=> [Dihydrolipoyllysine-residue (2-methylpropanoyl)transferase] S-(2-methylbutanoyl)dihydrolipoyllysine. (S)-3-Methyl-2-oxopentanoic acid + Enzyme N6-(lipoyl)lysine <=> [Dihydrolipoyllysine-residue (2-methylpropanoyl)transferase] S-(2-methylbutanoyl)dihydrolipoyllysine + CO2 (R04225, EC 1.2.4.4). Catalysed by 2-oxoisovalerate dehydrogenase E1 component: RTCIAT899_CH13570, RTCIAT899_PC02375.
alpha-D-Glucose <=> D-Fructose (R00878, EC 5.3.1.5). Catalysed by xylose isomerase: xylA (RTCIAT899_CH15575).
D-Fructose <=> D-Fructose 6-phosphate. ATP + D-Fructose <=> ADP + D-Fructose 6-phosphate (R00760, EC 2.7.1.4). Catalysed by fructokinase: RTCIAT899_CH02735.
D-Fructose 1-phosphate <=> Glycerone phosphate. D-Fructose 1-phosphate <=> Glycerone phosphate + D-Glyceraldehyde (R02568, EC 4.1.2.13). Catalysed by fructose-bisphosphate aldolase, class I: RTCIAT899_PC02930.
D-Mannose <=> D-Mannose 6-phosphate. Protein N(pi)-phospho-L-histidine + D-Mannose <=> Protein histidine + D-Mannose 6-phosphate (R02630, EC 2.7.1.191). Catalysed by mannose PTS system EIIA component: RTCIAT899_CH00185.
alpha-D-Glucose <=> beta-D-Glucose (R01602, EC 5.1.3.3). Catalysed by aldose 1-epimerase: RTCIAT899_CH17890.
beta-D-Glucose <=> beta-D-Glucose 6-phosphate. ATP + beta-D-Glucose <=> ADP + beta-D-Glucose 6-phosphate (R01600, EC 2.7.1.2). Catalysed by glucokinase: glk; glucokinase: RTCIAT899_PC01890.
beta-D-Glucose <=> beta-D-Glucose 6-phosphate. Polyphosphate + beta-D-Glucose <=> Polyphosphate + beta-D-Glucose 6-phosphate (R02187, EC 2.7.1.63). Catalysed by polyphosphate glucokinase: RTCIAT899_PC09140.
alpha-D-Glucose <=> Dextrin. Dextrin + H2O <=> D-Glucose + Dextrin (R01791, EC 3.2.1.3). Catalysed by glucoamylase: RTCIAT899_PC09145.
CTP <=> CMP. CTP + H2O <=> CMP + Diphosphate (R00515, EC 3.6.1.9, 3.6.1.-). Catalysed by nucleoside triphosphate diphosphatase: RTCIAT899_CH08700; nucleoside triphosphate pyrophosphatase: RTCIAT899_CH00010, maf (RTCIAT899_CH15845).
CMP <=> Cytidine. CMP + H2O <=> Cytidine + Orthophosphate (R00511, EC 3.1.3.5). Catalysed by 5'/3'-nucleotidase: surE; 5'-nucleotidase / UDP-sugar diphosphatase: RTCIAT899_CH15090.
Cytidine <=> Uridine. Cytidine + H2O <=> Uridine + Ammonia (R01878, EC 3.5.4.5). Catalysed by cytidine deaminase: cdd (RTCIAT899_CH01270).
Uracil <=> Cytosine. Cytosine + H2O <=> Uracil + Ammonia (R00974, EC 3.5.4.1). Catalysed by cytosine/creatinine deaminase: RTCIAT899_PC01405, RTCIAT899_PC03580, RTCIAT899_PC06270.
Uracil <=> Pseudouridine 5'-phosphate. Uracil + D-Ribose 5-phosphate <=> Pseudouridine 5'-phosphate + H2O (R01055, EC 4.2.1.70). Catalysed by pseudouridylate synthase: RTCIAT899_CH09945.
CDP <=> CMP. ATP + CMP <=> ADP + CDP (R00512, EC 2.7.4.25). Catalysed by CMP/dCMP kinase: cmk (RTCIAT899_CH00480).
dCTP <=> dUTP. dCTP + H2O <=> dUTP + Ammonia (R02325, EC 3.5.4.13). Catalysed by dCTP deaminase: RTCIAT899_CH02910.
dUDP <=> dUMP. ATP + dUMP <=> ADP + dUDP (R02098, EC 2.7.4.9). Catalysed by dTMP kinase: tmk.
L-Lysine <=> (3S)-3,6-Diaminohexanoate (R00461, EC 5.4.3.2). Catalysed by lysine 2,3-aminomutase: RTCIAT899_CH17845.
D-Lysine <=> 6-Amino-2-oxohexanoate. D-Lysine + 2-Oxo acid <=> 6-Amino-2-oxohexanoate + D-Amino acid (R02851, EC 2.6.1.21). Catalysed by D-alanine transaminase: RTCIAT899_CH08685.
L-Serine <=> Dehydroalanine. L-Serine <=> Dehydroalanine + H2O (R00590, EC 4.3.1.17). Catalysed by L-serine dehydratase: RTCIAT899_CH09440.
L-Serine <=> L-Cysteine. L-Serine + Hydrogen sulfide <=> L-Cysteine + H2O (R00891, EC 4.2.1.22). Catalysed by cystathionine beta-synthase: RTCIAT899_PC01145.
L-Serine <=> 5,10-Methylenetetrahydromethanopterin. L-Serine + 5,6,7,8-Tetrahydromethanopterin <=> 5,10-Methylenetetrahydromethanopterin + Glycine + H2O (R09099, EC 2.1.2.1). Catalysed by glycine hydroxymethyltransferase: glyA.
D-Glycerate <=> 2-Hydroxy-3-oxopropanoate. D-Glycerate + NAD+ <=> 2-Hydroxy-3-oxopropanoate + NADH + H+ (R01745, EC 1.1.1.60). Catalysed by 2-hydroxy-3-oxopropionate reductase: RTCIAT899_CH10335, RTCIAT899_CH14115, RTCIAT899_PC01460, RTCIAT899_PC05390.
D-Glycerate <=> 2-Hydroxy-3-oxopropanoate. D-Glycerate + NADP+ <=> 2-Hydroxy-3-oxopropanoate + NADPH + H+ (R01747, EC 1.1.1.60). Catalysed by 2-hydroxy-3-oxopropionate reductase: RTCIAT899_CH10335, RTCIAT899_CH14115, RTCIAT899_PC01460, RTCIAT899_PC05390.
N-Acetyl-D-glucosamine <=> N-Acetyl-alpha-D-glucosamine 1-phosphate. N-Acetyl-D-glucosamine + ATP <=> N-Acetyl-alpha-D-glucosamine 1-phosphate + ADP (R08968, EC 2.7.1.162, 2.7.1.-). Catalysed by N-acetylmuramate 1-kinase: RTCIAT899_CH00165.
Chitobiose <=> N-Acetyl-D-glucosamine. Chitobiose + H2O <=> 2 N-Acetyl-D-glucosamine (R00022, EC 3.2.1.52). Catalysed by beta-N-acetylhexosaminidase: RTCIAT899_CH07905; hexosaminidase: RTCIAT899_CH01535, RTCIAT899_PC04180.
Uroporphyrinogen I <=> Coproporphyrinogen I. Uroporphyrinogen I <=> Coproporphyrinogen I + 4 CO2 (R04972, EC 4.1.1.37). Catalysed by uroporphyrinogen decarboxylase: hemE.
Heme <=> Heme O. Heme + H2O + trans,trans-Farnesyl diphosphate <=> Heme O + Diphosphate (R07411, EC 2.5.1.141). Catalysed by heme o synthase: cyoE (RTCIAT899_CH04550).
Heme O <=> Heme A. Heme O + H2O + 2 Acceptor <=> Heme A + 2 Reduced acceptor (R07412, EC 1.17.99.9). Catalysed by heme a synthase: coxW (RTCIAT899_CH06635).
Hydroxyproline <=> L-1-Pyrroline-3-hydroxy-5-carboxylate. Hydroxyproline + NAD+ <=> L-1-Pyrroline-3-hydroxy-5-carboxylate + NADH + H+ (R03291, EC 1.5.1.2). Catalysed by pyrroline-5-carboxylate reductase: proC.
Hydroxyproline <=> L-1-Pyrroline-3-hydroxy-5-carboxylate. Hydroxyproline + NADP+ <=> L-1-Pyrroline-3-hydroxy-5-carboxylate + NADPH + H+ (R03293, EC 1.5.1.2). Catalysed by pyrroline-5-carboxylate reductase: proC.
alpha-D-Ribose 1-phosphate <=> D-Ribose 5-phosphate (R01057, EC 5.4.2.2, 5.4.2.7). Catalysed by phosphoglucomutase: pgm; phosphopentomutase: deoB (RTCIAT899_CH01305).
UMP <=> UTP. UTP + H2O <=> UMP + Diphosphate (R00662, EC 3.6.1.9, 3.6.1.-). Catalysed by nucleoside triphosphate diphosphatase: RTCIAT899_CH08700; nucleoside triphosphate pyrophosphatase: RTCIAT899_CH00010, maf.
UMP <=> Uridine. UMP + H2O <=> Uridine + Orthophosphate (R00963, EC 3.1.3.5). Catalysed by 5'/3'-nucleotidase: surE; 5'-nucleotidase / UDP-sugar diphosphatase: RTCIAT899_CH15090.
UMP <=> Uracil. UMP + Diphosphate <=> Uracil + 5-Phospho-alpha-D-ribose 1-diphosphate (R00966, EC 2.4.2.9). Catalysed by uracil phosphoribosyltransferase: upp (RTCIAT899_CH01295).
Riboflavin <=> FMN. FMN + H2O <=> Riboflavin + Orthophosphate (R00548, EC 3.1.3.2). Catalysed by acid phosphatase (class A): RTCIAT899_CH05940.
Thiamin diphosphate <=> Thiamin triphosphate. Thiamin diphosphate + ADP <=> Thiamin triphosphate + AMP (R11319, EC 2.7.4.3). Catalysed by adenylate kinase: RTCIAT899_CH07520.
1-Phosphatidyl-D-myo-inositol <=> Inositol 1-phosphate. 1-Phosphatidyl-D-myo-inositol + H2O <=> Inositol 1-phosphate + 1,2-Diacyl-sn-glycerol (R03332, EC 3.1.4.3). Catalysed by phospholipase C: RTCIAT899_CH15445.
Inositol 1-phosphate <=> myo-Inositol. Inositol 1-phosphate + H2O <=> myo-Inositol + Orthophosphate (R01185, EC 3.1.3.25). Catalysed by myo-inositol-1(or 4)-monophosphatase: RTCIAT899_CH04040, RTCIAT899_CH14880.
myo-Inositol <=> 2,4,6/3,5-Pentahydroxycyclohexanone. myo-Inositol + NAD+ <=> 2,4,6/3,5-Pentahydroxycyclohexanone + NADH + H+ (R01183, EC 1.1.1.18). Catalysed by myo-inositol 2-dehydrogenase / D-chiro-inositol 1-dehydrogenase: RTCIAT899_CH13400.
2,4,6/3,5-Pentahydroxycyclohexanone <=> 3D-3,5/4-Trihydroxycyclohexane-1,2-dione. 2,4,6/3,5-Pentahydroxycyclohexanone <=> 3D-3,5/4-Trihydroxycyclohexane-1,2-dione + H2O (R02782, EC 4.2.1.44). Catalysed by inosose dehydratase: iolE (RTCIAT899_CH05705), RTCIAT899_PC01915.
3D-3,5/4-Trihydroxycyclohexane-1,2-dione <=> 5-Deoxy-D-glucuronate. 3D-3,5/4-Trihydroxycyclohexane-1,2-dione + H2O <=> 5-Deoxy-D-glucuronate (R08603, EC 3.7.1.22). Catalysed by 3D-(3,5/4)-trihydroxycyclohexane-1,2-dione acylhydrolase (decyclizing): iolD (RTCIAT899_CH05710).
5-Deoxy-D-glucuronate <=> 2-Deoxy-5-keto-D-gluconic acid (R08503, EC 5.3.1.30). Catalysed by 5-deoxy-glucuronate isomerase: iolB (RTCIAT899_CH05700).
Menaquinone <=> Menaquinol. Menaquinone + H+ + NADH <=> Menaquinol + NAD+ (R02964, EC 1.6.5.2). Catalysed by NAD(P)H dehydrogenase (quinone): RTCIAT899_CH16040, RTCIAT899_PC06280; NAD(P)H dehydrogenase (quinone): wrbA (RTCIAT899_CH07680), RTCIAT899_CH09160; NAD(P)H dehydrogenase (quinone): RTCIAT899_CH10955, RTCIAT899_PC01435, RTCIAT899_PC08550.
4-Hydroxybenzoate <=> 3,4-Dihydroxybenzoate. 4-Hydroxybenzoate + Oxygen + NADPH + H+ <=> 3,4-Dihydroxybenzoate + NADP+ + H2O (R01298, EC 1.14.13.2). Catalysed by p-hydroxybenzoate 3-monooxygenase: pobA (RTCIAT899_PC07405).
2-Polyprenyl-6-methoxyphenol <=> 2-Polyprenyl-6-methoxy-1,4-benzoquinone. 2-Polyprenyl-6-methoxyphenol + Oxygen <=> 2-Polyprenyl-6-methoxy-1,4-benzoquinone + H2O (R08773, EC 1.14.13.-). Catalysed by 2-octaprenyl-6-methoxyphenol hydroxylase: RTCIAT899_CH08790, RTCIAT899_CH17300.
2-Polyprenyl-6-methoxy-1,4-benzoquinone <=> 2-Polyprenyl-3-methyl-6-methoxy-1,4-benzoquinone. 2-Polyprenyl-6-methoxy-1,4-benzoquinone + S-Adenosyl-L-methionine <=> 2-Polyprenyl-3-methyl-6-methoxy-1,4-benzoquinone + S-Adenosyl-L-homocysteine (R08774). Catalysed by demethylmenaquinone methyltransferase / 2-methoxy-6-polyprenyl-1,4-benzoquinol methylase: RTCIAT899_CH02195.
Links Ubiquinol and Ubiquinone. 2 Ubiquinol + Oxygen + 8 H+ <=> 2 Ubiquinone + 2 H2O + 8 H+ (R11335, EC 7.1.1.3). Catalysed by cytochrome o ubiquinol oxidase subunit II: RTCIAT899_CH00940; cytochrome o ubiquinol oxidase subunit I: cyoB (RTCIAT899_CH00935).
meso-2,6-Diaminoheptanedioate <=> UDP-N-acetylmuramoyl-L-alanyl-gamma-D-glutamyl-meso-2,6-diaminopimelate. ATP + UDP-N-acetylmuramoyl-L-alanyl-D-glutamate + meso-2,6-Diaminoheptanedioate <=> ADP + Orthophosphate + UDP-N-acetylmuramoyl-L-alanyl-gamma-D-glutamyl-meso-2,6-diaminopimelate (R02788, EC 6.3.2.13). Catalysed by UDP-N-acetylmuramoyl-L-alanyl-D-glutamate--2,6-diaminopimelate ligase: RTCIAT899_CH11385.
UDP-N-acetylmuramoyl-L-alanyl-gamma-D-glutamyl-meso-2,6-diaminopimelate <=> UDP-N-acetylmuramoyl-L-alanyl-D-glutamyl-6-carboxy-L-lysyl-D-alanyl-D-alanine. ATP + UDP-N-acetylmuramoyl-L-alanyl-gamma-D-glutamyl-meso-2,6-diaminopimelate + D-Alanyl-D-alanine <=> ADP + Orthophosphate + UDP-N-acetylmuramoyl-L-alanyl-D-glutamyl-6-carboxy-L-lysyl-D-alanyl-D-alanine (R04617, EC 6.3.2.10). Catalysed by UDP-N-acetylmuramoyl-tripeptide--D-alanyl-D-alanine ligase: RTCIAT899_CH11380.
UDP-N-acetylmuramoyl-L-alanyl-D-glutamyl-6-carboxy-L-lysyl-D-alanyl-D-alanine <=> Undecaprenyl-diphospho-N-acetylmuramoyl-L-alanyl-D-glutamyl-meso-2,6-diaminopimeloyl-D-alanyl-D-alanine. UDP-N-acetylmuramoyl-L-alanyl-D-glutamyl-6-carboxy-L-lysyl-D-alanyl-D-alanine + di-trans,poly-cis-Undecaprenyl phosphate <=> UMP + Undecaprenyl-diphospho-N-acetylmuramoyl-L-alanyl-D-glutamyl-meso-2,6-diaminopimeloyl-D-alanyl-D-alanine (R05630, EC 2.7.8.13). Catalysed by phospho-N-acetylmuramoyl-pentapeptide-transferase: mraY (RTCIAT899_CH11375).
Undecaprenyl-diphospho-N-acetylmuramoyl-L-alanyl-D-glutamyl-meso-2,6-diaminopimeloyl-D-alanyl-D-alanine <=> Undecaprenyl-diphospho-N-acetylmuramoyl-(N-acetylglucosamine)-L-alanyl-D-glutamyl-meso-2,6-diaminopimeloyl-D-alanyl-D-alanine. Undecaprenyl-diphospho-N-acetylmuramoyl-L-alanyl-D-glutamyl-meso-2,6-diaminopimeloyl-D-alanyl-D-alanine + UDP-N-acetyl-alpha-D-glucosamine <=> Undecaprenyl-diphospho-N-acetylmuramoyl-(N-acetylglucosamine)-L-alanyl-D-glutamyl-meso-2,6-diaminopimeloyl-D-alanyl-D-alanine + UDP (R05032, EC 2.4.1.227). Catalysed by UDP-N-acetylglucosamine--N-acetylmuramyl-(pentapeptide) pyrophosphoryl-undecaprenol N-acetylglucosamine transferase: murG (RTCIAT899_CH11360).
UDP-glucose <=> D-Glucose 1-phosphate. UDP-glucose + H2O <=> UMP + D-Glucose 1-phosphate (R00287, EC 3.6.1.9). Catalysed by nucleoside triphosphate diphosphatase: RTCIAT899_CH08700.
Sucrose <=> D-Glucose + D-Fructose. Sucrose + H2O <=> D-Fructose + D-Glucose (R00801, EC 3.2.1.20). Catalysed by alpha-glucosidase: RTCIAT899_CH03490, RTCIAT899_CH13065.
UDP-glucose <=> alpha,alpha'-Trehalose 6-phosphate. UDP-glucose + alpha-D-Glucose 6-phosphate <=> UDP + alpha,alpha'-Trehalose 6-phosphate (R02737, EC 2.4.1.15). Catalysed by trehalose 6-phosphate synthase: otsA (RTCIAT899_CH02085).
alpha,alpha'-Trehalose 6-phosphate <=> alpha,alpha-Trehalose. alpha,alpha'-Trehalose 6-phosphate + H2O <=> alpha,alpha-Trehalose + Orthophosphate (R02778, EC 3.1.3.12). Catalysed by trehalose 6-phosphate phosphatase: otsB (RTCIAT899_CH02090).
UDP-glucose <=> Cellulose. UDP-glucose + Cellulose <=> UDP + Cellulose (R02889, EC 2.4.1.12). Catalysed by cellulose synthase (UDP-forming): celA (RTCIAT899_PC05715).
Cellobiose <=> D-Glucose. Cellobiose + H2O <=> 2 D-Glucose (R00306, EC 3.2.1.21). Catalysed by beta-glucosidase: RTCIAT899_PA00835, RTCIAT899_PC05495, RTCIAT899_PC08655; beta-glucosidase: RTCIAT899_CH15530.
Cellulose <=> Cellodextrin. Cellulose + H2O <=> Cellulose + Cellodextrin (R11307, EC 3.2.1.4). Catalysed by endoglucanase: eglA (RTCIAT899_CH01460), RTCIAT899_PC02740, RTCIAT899_PC03740.
Cellodextrin <=> Cellobiose. Cellodextrin + (n-2) H2O <=> (n-2) D-Glucose + Cellobiose (R02887, EC 3.2.1.21). Catalysed by beta-glucosidase: RTCIAT899_PA00835, RTCIAT899_PC05495, RTCIAT899_PC08655; beta-glucosidase: RTCIAT899_CH15530.
Cellodextrin <=> Cellobiose (R11308, EC 3.2.1.4). Catalysed by endoglucanase: eglA, RTCIAT899_PC02740, RTCIAT899_PC03740.
beta-D-Glucoside <=> D-Glucose. beta-D-Glucoside + H2O <=> D-Glucose + ROH (R03527, EC 3.2.1.21). Catalysed by beta-glucosidase: RTCIAT899_PA00835, RTCIAT899_PC05495, RTCIAT899_PC08655; beta-glucosidase: RTCIAT899_CH15530.
D-Glucuronolactone <=> D-Glucarate. D-Glucuronolactone + NAD+ + 2 H2O <=> D-Glucarate + NADH + H+ (R02957, EC 1.2.1.3). Catalysed by aldehyde dehydrogenase (NAD+): RTCIAT899_PC00075, RTCIAT899_PC01250, RTCIAT899_PC06200, RTCIAT899_PC08335.
5-Dehydro-4-deoxy-D-glucarate <=> 2,5-Dioxopentanoate. 5-Dehydro-4-deoxy-D-glucarate <=> 2,5-Dioxopentanoate + H2O + CO2 (R02279, EC 4.2.1.41). Catalysed by 5-dehydro-4-deoxyglucarate dehydratase: RTCIAT899_PC08860.
2,5-Dioxopentanoate <=> 2-Oxoglutarate. 2,5-Dioxopentanoate + NAD+ + H2O <=> 2-Oxoglutarate + NADH + H+ (R11768, EC 1.2.1.-). Catalysed by alpha-ketoglutaric semialdehyde dehydrogenase: RTCIAT899_CH13360.
3-Dehydro-L-gulonate <=> 3-Dehydro-L-gulonate 6-phosphate. 3-Dehydro-L-gulonate + ATP <=> 3-Dehydro-L-gulonate 6-phosphate + ADP (R07127, EC 2.7.1.53). Catalysed by L-xylulokinase: RTCIAT899_PC00425, RTCIAT899_PC05605.
L-Xylulose <=> L-Xylulose 5-phosphate. ATP + L-Xylulose <=> ADP + L-Xylulose 5-phosphate (R01901, EC 2.7.1.53). Catalysed by L-xylulokinase: RTCIAT899_PC00425, RTCIAT899_PC05605.
L-Arabinonate <=> 2-Dehydro-3-deoxy-L-arabinonate. L-Arabinonate <=> 2-Dehydro-3-deoxy-L-arabinonate + H2O (R02522, EC 4.2.1.25). Catalysed by L-arabonate dehydrase: RTCIAT899_CH13355.
O-Succinyl-L-homoserine <=> L-Homocysteine. O-Succinyl-L-homoserine + Hydrogen sulfide <=> L-Homocysteine + Succinate (R01288, EC 2.5.1.-). Catalysed by O-succinylhomoserine sulfhydrylase: metZ (RTCIAT899_CH02905).
Indole-3-acetaldehyde <=> Indole-3-acetate. Indole-3-acetaldehyde + NAD+ + H2O <=> Indole-3-acetate + NADH + H+ (R02678, EC 1.2.1.3). Catalysed by aldehyde dehydrogenase (NAD+): RTCIAT899_PC00075, RTCIAT899_PC01250, RTCIAT899_PC06200, RTCIAT899_PC08335.
(Indol-3-yl)acetamide <=> Indole-3-acetate. (Indol-3-yl)acetamide + H2O <=> Indole-3-acetate + Ammonia (R03096, EC 3.5.1.4). Catalysed by amidase: RTCIAT899_PC01260, RTCIAT899_PC03135, RTCIAT899_PC03600.
(Indol-3-yl)acetamide <=> 3-Indoleacetonitrile. (Indol-3-yl)acetamide <=> 3-Indoleacetonitrile + H2O (R04020, EC 4.2.1.84). Catalysed by nitrile hydratase subunit alpha: nthA (RTCIAT899_CH10995); nitrile hydratase subunit beta: nthB (RTCIAT899_CH10990).
4-Hydroxybenzoyl-CoA <=> 4-Hydroxybenzoate. 4-Hydroxybenzoyl-CoA + H2O <=> 4-Hydroxybenzoate + CoA (R01301, EC 3.1.2.23). Catalysed by 4-hydroxybenzoyl-CoA thioesterase: RTCIAT899_CH14285.
Phenylacetyl-CoA <=> Phenylacetic acid. Phenylacetyl-CoA + H2O <=> Phenylacetic acid + CoA (R09840, EC 3.1.2.-). Catalysed by acyl-CoA thioesterase: paaD (RTCIAT899_PC02445).
3-Oxoadipyl-CoA <=> 3-Oxoadipate. Succinyl-CoA + 3-Oxoadipate <=> Succinate + 3-Oxoadipyl-CoA (R02990, EC 2.8.3.6). Catalysed by 3-oxoadipate CoA-transferase, alpha subunit: pcaI (RTCIAT899_PC07420); 3-oxoadipate CoA-transferase, beta subunit: pcaJ (RTCIAT899_PC07425).
L-Formylkynurenine <=> Formylanthranilate. L-Formylkynurenine + H2O <=> Formylanthranilate + L-Alanine (R03936, EC 3.7.1.3). Catalysed by kynureninase: kynU.
Formylanthranilate <=> Anthranilate. Formylanthranilate + H2O <=> Formate + Anthranilate (R00988, EC 3.5.1.9). Catalysed by arylformamidase: RTCIAT899_PC06625.
Anthranilate <=> L-Kynurenine. L-Kynurenine + H2O <=> Anthranilate + L-Alanine (R00987, EC 3.7.1.3). Catalysed by kynureninase: kynU.
3-Hydroxyanthranilate <=> Cinnavalininate. 2 3-Hydroxyanthranilate + 4 Oxygen <=> Cinnavalininate + 2 Superoxide + 2 Hydrogen peroxide + 2 H+ (R02670, EC 1.11.1.21). Catalysed by catalase-peroxidase: katG.
Nicotinate D-ribonucleotide <=> Nicotinate. Nicotinate D-ribonucleotide + Diphosphate + ADP + Orthophosphate <=> Nicotinate + 5-Phospho-alpha-D-ribose 1-diphosphate + ATP + H2O + H+ (R01724, EC 6.3.4.21). Catalysed by nicotinate phosphoribosyltransferase: pncB (RTCIAT899_CH01140).
Nicotinate <=> Nicotinamide. Nicotinamide + H2O <=> Nicotinate + Ammonia (R01268, EC 3.5.1.19). Catalysed by nicotinamidase/pyrazinamidase: RTCIAT899_CH11185.
Nicotinate D-ribonucleotide <=> Deamino-NAD+. Deamino-NAD+ + H2O <=> AMP + Nicotinate D-ribonucleotide (R03004, EC 3.6.1.22, 3.6.1.9). Catalysed by NAD+ diphosphatase: RTCIAT899_CH00655; nucleoside triphosphate diphosphatase: RTCIAT899_CH08700.
Nicotinate D-ribonucleotide <=> Nicotinate D-ribonucleoside. Nicotinate D-ribonucleotide + H2O <=> Nicotinate D-ribonucleoside + Orthophosphate (R03346, EC 3.1.3.5). Catalysed by 5'/3'-nucleotidase: surE; 5'-nucleotidase / UDP-sugar diphosphatase: RTCIAT899_CH15090.
Nicotinate D-ribonucleoside <=> Nicotinate. Nicotinate D-ribonucleoside + Orthophosphate <=> Nicotinate + alpha-D-Ribose 1-phosphate + H+ (R02295, EC 2.4.2.1). Catalysed by purine-nucleoside phosphorylase: RTCIAT899_CH01275.
NAD+ <=> NADP+. ATP + NAD+ <=> ADP + NADP+ (R00104, EC 2.7.1.23). Catalysed by NAD+ kinase: RTCIAT899_CH07270.
NAD+ <=> NADP+. NADPH + NAD+ <=> NADP+ + NADH (R00112, EC 1.6.1.1). Catalysed by NAD(P) transhydrogenase: RTCIAT899_CH08035.
NAD+ <=> NADP+. NADPH + NAD+ + H+ <=> NADP+ + NADH + H+ (R13176, EC 7.1.1.1). Catalysed by proton-translocating NAD(P)+ transhydrogenase subunit alpha: RTCIAT899_CH15380, RTCIAT899_CH15385; proton-translocating NAD(P)+ transhydrogenase subunit beta: RTCIAT899_CH15375.
dGDP <=> dGTP. dGTP + Pyruvate <=> dGDP + Phosphoenolpyruvate (R01858, EC 2.7.1.40). Catalysed by pyruvate kinase: pyk.
dGDP <=> dGMP. ATP + dGMP <=> ADP + dGDP (R02090, EC 2.7.4.8). Catalysed by guanylate kinase: gmk.
dCDP <=> dCMP. ATP + dCMP <=> ADP + dCDP (R01665, EC 2.7.4.25). Catalysed by CMP/dCMP kinase: cmk.
Links Enzyme N6-(lipoyl)lysine + 4-Methyl-2-oxopentanoate and [Dihydrolipoyllysine-residue (2-methylpropanoyl)transferase] S-(3-methylbutanoyl)dihydrolipoyllysine. 4-Methyl-2-oxopentanoate + Enzyme N6-(lipoyl)lysine <=> [Dihydrolipoyllysine-residue (2-methylpropanoyl)transferase] S-(3-methylbutanoyl)dihydrolipoyllysine + CO2 (R01702, EC 1.2.4.4). Catalysed by 2-oxoisovalerate dehydrogenase E1 component: RTCIAT899_CH13570, RTCIAT899_PC02375.
L-Alanine <=> Pyruvate. L-Alanine + NAD+ + H2O <=> Pyruvate + Ammonia + NADH + H+ (R00396, EC 1.4.1.1). Catalysed by alanine dehydrogenase: ald (RTCIAT899_CH07745).
L-Alanine <=> D-Alanine (R00401, EC 5.1.1.1). Catalysed by alanine racemase: alr1 (RTCIAT899_CH06025), alr2 (RTCIAT899_PC06965).
2,3-Dihydroxytoluene <=> 2-Hydroxy-6-keto-2,4-heptadienoate. 2,3-Dihydroxytoluene + Oxygen <=> 2-Hydroxy-6-keto-2,4-heptadienoate (R04089, EC 1.13.11.2). Catalysed by catechol 2,3-dioxygenase: RTCIAT899_CH05315.
Formate <=> CO2. Formate + NAD+ <=> H+ + CO2 + NADH (R00519, EC 1.17.1.9). Catalysed by formate dehydrogenase major subunit: RTCIAT899_CH16645; formate dehydrogenase iron-sulfur subunit: RTCIAT899_CH16650; formate dehydrogenase subunit delta: RTCIAT899_CH16635; formate dehydrogenase subunit gamma: RTCIAT899_CH16655.
4-Guanidinobutanamide <=> 4-Guanidinobutanoate. 4-Guanidinobutanamide + H2O <=> 4-Guanidinobutanoate + Ammonia (R03180, EC 3.5.1.4). Catalysed by amidase: RTCIAT899_PC01260, RTCIAT899_PC03135, RTCIAT899_PC03600.
D-Arginine <=> 5-Guanidino-2-oxopentanoate. D-Arginine + 2-Oxo acid <=> 5-Guanidino-2-oxopentanoate + D-Amino acid (R02924, EC 2.6.1.21). Catalysed by D-alanine transaminase: RTCIAT899_CH08685.
Indole <=> L-Tryptophan. L-Serine + Indole <=> L-Tryptophan + H2O (R00674, EC 4.2.1.20). Catalysed by tryptophan synthase alpha chain: trpA; tryptophan synthase beta chain: trpB.
3-Dehydroshikimate <=> Shikimate. Shikimate + NAD+ <=> 3-Dehydroshikimate + NADH + H+ (R06847, EC 1.1.1.24). Catalysed by quinate/shikimate dehydrogenase (NAD+): RTCIAT899_PC05330, RTCIAT899_PC07925.
Pyridoxal phosphate <=> Pyridoxamine phosphate. Pyridoxamine phosphate + H2O + Oxygen <=> Pyridoxal phosphate + Ammonia + Hydrogen peroxide (R00277, EC 1.4.3.5). Catalysed by pyridoxamine 5'-phosphate oxidase: pdxH.
Pyridoxamine phosphate <=> Pyridoxamine. ATP + Pyridoxamine <=> ADP + Pyridoxamine phosphate (R02493, EC 2.7.1.35). Catalysed by pyridoxine kinase: RTCIAT899_CH18665.
D-Gluconic acid <=> D-Glucono-1,5-lactone. D-Glucono-1,5-lactone + H2O <=> D-Gluconic acid (R01519, EC 3.1.1.17). Catalysed by gluconolactonase: RTCIAT899_CH03145, RTCIAT899_PC05420, RTCIAT899_PC05735.
D-Glucono-1,5-lactone <=> D-Glucose. D-Glucose + Ubiquinone <=> D-Glucono-1,5-lactone + Ubiquinol (R06620, EC 1.1.5.2). Catalysed by quinoprotein glucose dehydrogenase: RTCIAT899_PC05155.
D-Gluconic acid <=> 6-Phospho-D-gluconate. ATP + D-Gluconic acid <=> ADP + 6-Phospho-D-gluconate (R01737, EC 2.7.1.12). Catalysed by gluconokinase: aroK1 (RTCIAT899_CH03690), aroK2 (RTCIAT899_PC05395).
O-Phospho-L-serine <=> L-Cysteine. O-Phospho-L-serine + Hydrogen sulfide <=> L-Cysteine + Orthophosphate (R07274, EC 2.5.1.47). Catalysed by cysteine synthase: cysK, RTCIAT899_CH07770.
Tryptamine <=> Indole-3-acetaldehyde. Tryptamine + H2O + Oxygen <=> Indole-3-acetaldehyde + Ammonia + Hydrogen peroxide (R02173, EC 1.4.3.4). Catalysed by monoamine oxidase: RTCIAT899_CH15020, iaaM.
Thymine <=> Thymidine. Thymidine + Orthophosphate <=> Thymine + 2-Deoxy-D-ribose 1-phosphate (R01570, EC 2.4.2.4). Catalysed by thymidine phosphorylase: deoA (RTCIAT899_CH01285).
Thymidine <=> dTMP. ATP + Thymidine <=> ADP + dTMP (R01567, EC 2.7.1.21). Catalysed by thymidine kinase: tdk (RTCIAT899_CH13010).
dTTP <=> dTMP. dTTP + H2O <=> dTMP + Diphosphate (R11323, EC 3.6.1.9, 3.6.1.-). Catalysed by nucleoside triphosphate diphosphatase: RTCIAT899_CH08700; nucleoside triphosphate pyrophosphatase: RTCIAT899_CH00010, maf.
Thymidine <=> dTMP. dTMP + H2O <=> Thymidine + Orthophosphate (R01569, EC 3.1.3.5, 3.1.3.89). Catalysed by 5'/3'-nucleotidase: surE; 5'-nucleotidase: RTCIAT899_CH05885; 5'-nucleotidase / UDP-sugar diphosphatase: RTCIAT899_CH15090.
3-Hydroxypimeloyl-CoA <=> 3-Oxopimeloyl-CoA. 3-Hydroxypimeloyl-CoA + NAD+ <=> 3-Oxopimeloyl-CoA + NADH + H+ (R05305, EC 1.1.1.35). Catalysed by 3-hydroxyacyl-CoA dehydrogenase / enoyl-CoA hydratase / 3-hydroxybutyryl-CoA epimerase: RTCIAT899_CH03060; 3-hydroxyacyl-CoA dehydrogenase: RTCIAT899_CH14295.
Biotin <=> Biotinyl-5'-AMP. ATP + Biotin <=> Diphosphate + Biotinyl-5'-AMP (R01074, EC 6.3.4.15). Catalysed by BirA family transcriptional regulator, biotin operon repressor / biotin---[acetyl-CoA-carboxylase] ligase: RTCIAT899_CH06960.
Biotinyl-5'-AMP <=> Holo-[carboxylase]. Biotinyl-5'-AMP + Apo-[carboxylase] <=> AMP + Holo-[carboxylase] (R05145, EC 6.3.4.15). Catalysed by BirA family transcriptional regulator, biotin operon repressor / biotin---[acetyl-CoA-carboxylase] ligase: RTCIAT899_CH06960.
(S)-Allantoin <=> (R)(-)-Allantoin (R03925, EC 5.1.99.3). Catalysed by allantoin racemase: RTCIAT899_PC00235, RTCIAT899_PC05145.
(S)-Ureidoglycine <=> (S)-Ureidoglycolate. (S)-Ureidoglycine + H2O <=> (S)-Ureidoglycolate + Ammonia (R05554, EC 3.5.3.26). Catalysed by (S)-ureidoglycine aminohydrolase: RTCIAT899_PC02705.
(S)-Ureidoglycolate <=> Urea. (S)-Ureidoglycolate <=> Glyoxylate + Urea (R00776, EC 4.3.2.3). Catalysed by ureidoglycolate lyase: allA1 (RTCIAT899_CH13255), allA2 (RTCIAT899_PC01520).
